One subsystem of AGORA 1.03 Aeromonas media WS, a genome-scale metabolic model of Aeromonas media WS: 20 reactions and 15 genes.

1. L-aspartate oxidase, EC 1.4.3.16, 1.4.3.2
   L-aspartate(1-) + H2O + O2 -> Hydrogen peroxide + Ammonium + Oxaloacetate  (cytosol)
   Genes: g.239700.CDS.706

2. L-aspartate oxidase, EC 1.5.99
   L-aspartate(1-) + Fumarate -> H+ + Iminoaspartate + Succinate  (cytosol)

3. quinolinate synthase, EC 2.5.1.72
   Dihydroxyacetone phosphate + Iminoaspartate -> 2 H2O + phosphate + quinolinate(2-)  (cytosol)
   Genes: g.239700.CDS.2605

4. Nicotinate-Nucleotide Diphosphorylase (Carboxylating), EC 2.4.2.19
   2 H+ + 5-Phospho-alpha-D-ribose 1-diphosphate + quinolinate(2-) -> CO2 + Nicotinate D-ribonucleotide + Diphosphate  (cytosol)
   Genes: g.239700.CDS.328

5. Nicotinate-Nucleotide Adenylyltransferase, EC 2.7.7.1, 2.7.7.18
   ATP + H+ + Nicotinate D-ribonucleotide -> Deamino-NAD+ + Diphosphate  (cytosol)
   Genes: g.239700.CDS.808 or g.239700.CDS.808

6. NAD synthase (nh3), EC 6.3.1.5, 6.3.5.1
   ATP + Deamino-NAD+ + Ammonium -> AMP + H+ + NAD+ + Diphosphate  (cytosol)
   Genes: g.239700.CDS.1319

7. NAD Synthase (Glutamine-Hydrolysing), EC 6.3.5.1
   ATP + Deamino-NAD+ + L-glutamine + H2O -> AMP + L-glutamate(1-) + H+ + NAD+ + Diphosphate  (cytosol)
   Genes: g.239700.CDS.1319

8. Nicotinate-nucleotide dimethylbenzimidazole phosphoribosyltransferase, EC 2.4.2.21
   5,6-Dimethylbenzimidazole + Nicotinate D-ribonucleotide -> N1-(5-Phospho-alpha-D-ribosyl)-5,6-dimethylbenzimidazole + H+ + Nicotinate  (cytosol)
   Genes: unknown gene

9. NAPRTase, EC 2.4.2.11
   H+ + Nicotinate + 5-Phospho-alpha-D-ribose 1-diphosphate -> Nicotinate D-ribonucleotide + Diphosphate  (cytosol)
   Genes: g.239700.CDS.1786

10. Nicotinate D-Ribonucleotide Phosphohydrolase, EC 3.1.3.-, 3.1.3.5
   H2O + Nicotinate D-ribonucleotide -> Nicotinate D-ribonucleoside + phosphate  (cytosol)
   Genes: g.239700.CDS.4020 or g.239700.CDS.3326 or g.239700.CDS.2509

11. nucleotide phosphatase, EC 2.4.2.1
   H+ + Nicotinate + alpha-D-Ribose 1-phosphate <-> Nicotinate D-ribonucleoside + phosphate  (cytosol)
   Genes: g.239700.CDS.2787

12. L-aspartate oxidase, EC 1.4.3.16
   L-aspartate(1-) + O2 -> Hydrogen peroxide + H+ + Iminoaspartate  (cytosol)
   Genes: g.239700.CDS.706

13. NAD Kinase, EC 2.7.1.23
   ATP + NAD+ -> ADP + H+ + NADP+  (cytosol)
   Genes: g.239700.CDS.2612

14. NAD kinase (dTTP), EC 2.7.1.23
   dTTP + NAD+ -> dTDP + H+ + NADP+  (cytosol)
   Genes: g.239700.CDS.2612

15. nicotinamide-nucleotide adenylyltransferase, EC 2.7.7.1, 2.7.7.18
   ATP + H+ + NMN -> NAD+ + Diphosphate  (cytosol)
   Genes: g.239700.CDS.808

16. NMN phosphatase
   ADP + H+ + NMN -> ATP + N-Ribosylnicotinamide  (cytosol)
   Genes: g.239700.CDS.1842

17. Purine-Nucleoside Phosphorylase, EC 2.4.2, 2.4.2.1
   phosphate + N-Ribosylnicotinamide <-> H+ + Nicotinamide + alpha-D-Ribose 1-phosphate  (cytosol)
   Genes: g.239700.CDS.2787

18. nicotinamidase, EC 3.5.1.19
   H2O + Nicotinamide -> Nicotinate + Ammonium  (cytosol)
   Genes: g.239700.CDS.1152

19. NAD(P) transhydrogenase (B-specific)
   NAD+ + NADPH <-> NADH + NADP+  (cytosol)
   Genes: g.239700.CDS.4117 or g.239700.CDS.4045

20. NAD(P) transhydrogenase, EC 1.6.1.1
   2 H+ [extracellular space] + NADH [cytosol] + NADP+ [cytosol] -> 2 H+ [cytosol] + NAD+ [cytosol] + NADPH [cytosol]
   Genes: g.239700.CDS.4117 and g.239700.CDS.4045

Genes: g.239700.CDS.706, g.239700.CDS.2612, g.239700.CDS.1319, g.239700.CDS.1786, g.239700.CDS.808, g.239700.CDS.1842, g.239700.CDS.1152, g.239700.CDS.328, g.239700.CDS.2787, g.239700.CDS.4020, g.239700.CDS.3326, g.239700.CDS.2509, g.239700.CDS.2605, g.239700.CDS.4117, g.239700.CDS.4045

Subsystem: NAD metabolism